Arginine and proline metabolism in an organism or community that the file does not name
Subsystem of SRR9275007.asm1 (Gibbons-Lab/2021_microbiome_course_data), a genome-scale metabolic model of an organism or community that the file does not name. It holds 33 reactions and 21 genes.
The model file names no subsystems; reactions are grouped by the subsystem or pathway that their identifiers have in BiGG, VMH, KEGG or MetaCyc, so a group may be only a fragment of its pathway.

- N2-Acetyl-L-ornithine + H2O -> Acetate + Ornithine in the cytosol. Acetylornithine deacetylase (EC 3.5.1.14, 3.5.1.16), encoded by k141_46_94. Rhea 15941, 15942; KEGG R00669; MetaNetX MNXR95377.
- Carbamoyl phosphate + Ornithine <-> L-Citrulline + H+ + Phosphate in the cytosol. Ornithine carbamoyltransferase (EC 2.1.3.3), encoded by k141_46_97. Rhea 19513, 19514; KEGG R01398; MetaNetX MNXR102137.
- L-Aspartate + ATP + L-Citrulline -> AMP + N(omega)-(L-Arginino)succinate + H+ + Diphosphate in the cytosol. Argininosuccinate synthase (EC 6.3.4.5), encoded by k141_46_100 or k141_46_99. Rhea 10932, 10933; KEGG R01954; MetaNetX MNXR138060.
- N(omega)-(L-Arginino)succinate <-> L-Arginine + Fumarate in the cytosol. Argininosuccinate lyase (EC 4.3.2.1), encoded by k141_37_143 or k141_46_100 or k141_46_99. Rhea 24020, 24021; KEGG R01086; MetaNetX MNXR138059.
- L-Arginine + Pyruvate <-> 2-Oxoarginine + L-Alanine in the cytosol. L Arginine pyruvate transaminase (EC 2.6.1.84), encoded by k141_51_42. Rhea 13833, 13834; KEGG R08197; MetaNetX MNXR96038.
- 2-Oxoglutarate + Ornithine <-> L-Glutamate 5-semialdehyde + L-Glutamate in the cytosol. Ornithine transaminase (EC 2.6.1.13), encoded by k141_46_96. Rhea 25160, 25161; KEGG R00667; MetaNetX MNXR102220.
- L-Glutamate 5-semialdehyde -> 1-Pyrroline-5-carboxylate + H2O + H+ in the cytosol. L-glutamate 5-semialdehyde dehydratase (spontaneous), spontaneous (no gene). Rhea 28234, 28235; KEGG R03314; MetaNetX MNXR99897.
- 1-Pyrroline-5-carboxylate + 2 H+ + NADPH -> NADP+ + L-Proline in the cytosol. Pyrroline-5-carboxylate reductase (EC 1.5.1.2), encoded by k141_24_3. Rhea 14109, 14110; KEGG R01251; MetaNetX MNXR102302.
- 1-Pyrroline-5-carboxylate + 2 H+ + NADH -> NAD+ + L-Proline in the cytosol. Pyrroline-5-carboxylate reductase(nadh) (EC 1.5.1.2, 1.5.99.8), encoded by k141_24_3. Rhea 14105, 14106; KEGG R01248; MetaNetX MNXR102303.
- Acetyl-CoA + L-Glutamate -> N-Acetyl-L-glutamate + CoA + H+ in the cytosol. N-acetylglutamate synthase (EC 2.3.1.1), encoded by k141_29_57 or k141_46_94. Rhea 24292, 24293; KEGG R00259; MetaNetX MNXR95259.
- N-Acetyl-L-glutamate + ATP -> N-Acetyl-L-glutamyl 5-phosphate + ADP in the cytosol. Acetylglutamate kinase (EC 2.7.2.8), encoded by k141_46_95. Rhea 14629, 14630; KEGG R02649; MetaNetX MNXR95256.
- N-Acetyl-L-glutamate 5-semialdehyde + NADP+ + Phosphate <-> N-Acetyl-L-glutamyl 5-phosphate + H+ + NADPH in the cytosol. N-acetyl-g-glutamyl-phosphate reductase (EC 1.2.1.38), encoded by k141_46_93. Rhea 21588, 21589; KEGG R03443; MetaNetX MNXR95530.
- N2-Acetyl-L-ornithine + 2-Oxoglutarate <-> N-Acetyl-L-glutamate 5-semialdehyde + L-Glutamate in the cytosol. Acetylornithine transaminase (EC 2.6.1.11), encoded by k141_46_96. Rhea 18049, 18050; KEGG R02283; MetaNetX MNXR95388.
- ATP + L-Glutamate -> ADP + L-Glutamate 5-phosphate in the cytosol. Glutamate 5-kinase (EC 2.7.2.11), encoded by k141_11_39 or k141_46_125. Rhea 14877, 14878; KEGG R00239; MetaNetX MNXR100277.
- L-Glutamate 5-phosphate + H+ + NADPH -> L-Glutamate 5-semialdehyde + NADP+ + Phosphate in the cytosol. Glutamate-5-semialdehyde dehydrogenase (EC 1.2.1.41), encoded by k141_46_125. Rhea 19541, 19542; KEGG R03313; MetaNetX MNXR99896.
- L-Glutamate 5-phosphate + H+ + NADH -> L-Glutamate 5-semialdehyde + NAD+ + Phosphate in the cytosol. Glutamate 5 semialdehyde dehydrogenase (EC 1.2.1.41), encoded by k141_46_125. MetaNetX MNXR99898.
- S-Adenosyl-L-methionine + H+ -> S-Adenosylmethioninamine + CO2 in the cytosol. Adenosylmethionine decarboxylase (EC 4.1.1.50), no gene assigned. Rhea 15981, 15982; KEGG R00178; MetaNetX MNXR95455.
- S-Adenosylmethioninamine + Putrescine -> 5-Methylthioadenosine + H+ + Spermidine in the cytosol. Spermidine synthase (EC 2.5.1.16), no gene assigned. Rhea 12721, 12722; KEGG R01920; MetaNetX MNXR95860.
- 5-Methylthioadenosine + H2O -> 5-Methylthio-D-ribose + Adenine in the cytosol. Methylthioadenosine nucleosidase (EC 3.2.2.16, 3.2.2.9), encoded by k141_69_34. Rhea 13617, 13618; KEGG R01401; MetaNetX MNXR101744.
- 5-Methylthio-D-ribose + ATP -> 5-Methylthio-5-deoxy-D-ribose 1-phosphate + ADP + H+ in the cytosol. 5-methylthioribose kinase (EC 2.7.1.100), no gene assigned. Rhea 22312, 22313; KEGG R04143; MetaNetX MNXR101760.
- 5-Methylthio-5-deoxy-D-ribose 1-phosphate <-> 5-Methylthio-5-deoxy-D-ribulose 1-phosphate in the cytosol. 5-methylthioribose-1-phosphate isomerase (EC 5.3.1.23), no gene assigned. Rhea 19989, 19990; KEGG R04420; MetaNetX MNXR101759.
- 5-Methylthio-5-deoxy-D-ribulose 1-phosphate -> 2,3-diketo-5-methylthio-1-phosphopentane + H2O in the cytosol. 5-Methylthio-5-deoxy-D-ribulose 1-phosphate dehydratase (EC 4.2.1.109), no gene assigned. Rhea 15549, 15550; KEGG R07392; MetaNetX MNXR125830.
- 2 ATP + L-Glutamine + H2O + Bicarbonate -> 2 ADP + Carbamoyl phosphate + L-Glutamate + 2 H+ + Phosphate in the cytosol. Carbamoyl-phosphate synthase (glutamine-hydrolysing) (EC 6.3.5.5), encoded by k141_21_45 or k141_37_63 or k141_37_64 or (k141_37_63 and k141_37_64). Rhea 18633, 18634; KEGG R00575; MetaNetX MNXR96485.
- 2-Oxoglutarate + Putrescine -> 4-Aminobutanal + L-Glutamate in the cytosol. Putrescine Transaminase (EC 2.6.1.29, 2.6.1.82), encoded by k141_51_48. Rhea 23816, 23817; KEGG R01155; MetaNetX MNXR103337.
- 4-Aminobutanal + H2O + NAD+ -> 4-Aminobutanoate + 2 H+ + NADH in the cytosol. Aminobutyraldehyde dehydrogenase (EC 1.2.1.-, 1.2.1.19, 1.2.1.3), encoded by k141_46_31. Rhea 19105, 19106; KEGG R02549; MetaNetX MNXR95191.
- 4-Aminobutanoate + 2-Oxoglutarate -> L-Glutamate + Succinic semialdehyde in the cytosol. 4-aminobutyrate transaminase (EC 2.6.1.19), encoded by k141_46_96 or k141_51_48. Rhea 23352, 23353; KEGG R01648; MetaNetX MNXR95186.
- H2O + NAD+ + Succinic semialdehyde -> 2 H+ + NADH + Succinate in the cytosol. Succinate-semialdehyde dehydrogenase (NAD) (EC 1.2.1.16, 1.2.1.24), encoded by k141_32_59 or k141_46_31. Rhea 13217, 13218; KEGG R00713; MetaNetX MNXR104540.
- H2O + NADP+ + Succinic semialdehyde -> 2 H+ + NADPH + Succinate in the cytosol. Succinate-semialdehyde dehydrogenase (NADP) (EC 1.2.1.16, 1.2.1.79), encoded by k141_32_59 or k141_46_31. Rhea 13213, 13214; KEGG R00714; MetaNetX MNXR104541.
- 2-Oxoglutarate + L erythro 4 Hydroxyglutamate -> 4 Hydroxy 2 oxoglutarate + L-Glutamate in the cytosol. L erythro 4 Hydroxyglutamate2 oxoglutarate aminotransferase (EC 2.6.1.23), encoded by k141_11_40. MetaNetX MNXR97908.
- L 1 Pyrroline 3 hydroxy 5 carboxylate + 2 H+ + NADH -> Trans 4 Hydroxy L proline + NAD+ in the cytosol. L hydroxyproline reductase  NAD (EC 1.5.1.12, 1.5.1.2), encoded by k141_24_3. KEGG R03291; MetaNetX MNXR100698.
- L 1 Pyrroline 3 hydroxy 5 carboxylate + 2 H+ + NADPH <-> Trans 4 Hydroxy L proline + NADP+ in the cytosol. L hydroxyproline reductase  NADP (EC 1.5.1.12, 1.5.1.2), encoded by k141_24_3. KEGG R03293; MetaNetX MNXR100699.
- Trans 4 Hydroxy L proline + NAD+ <-> L 1 Pyrroline 3 hydroxy 5 carboxylate + 2 H+ + NADH in the cytosol. Trans-4-Hydroxy-L-proline:NAD+ 5-oxidoreductase Arginine and proline metabolism EC:1.5.1.2 (EC 1.5.1.12), encoded by k141_24_3. KEGG R03291; MetaNetX MNXR100698.
- L 1 Pyrroline 3 hydroxy 5 carboxylate + 2 H2O + NAD+ -> L erythro 4 Hydroxyglutamate + H+ + NADH in the cytosol. L-1-pyrroline-3-hydroxy-5-carboxylate dehydrogenase (EC 1.2.1.88, 1.5.1.12), no gene assigned. Rhea 31155, 31156; KEGG R04444; MetaNetX MNXR102616.

Genes: k141_46_96, k141_51_48, k141_46_31, k141_46_95, k141_29_57, k141_46_94, k141_46_93, k141_37_143, k141_46_100, k141_46_99, k141_51_42, k141_21_45, k141_37_63, k141_37_64, k141_11_40, k141_46_125, k141_11_39, k141_24_3, k141_69_34, k141_46_97, k141_32_59